Pathway: Protein export - Flavobacterium psychrophilum V4-24
KEGG pathway fpw03060
Organism: Flavobacterium psychrophilum V4-24 (Prokaryotes > Bacteria > Bacteroidota > Flavobacterium)
Projected from a reference pathway through KEGG orthologs, so not all of it need apply to this organism.
Only part of this genome's gene assignments is listed here.
Class: Genetic Information Processing > Folding, sorting and degradation

Genes:
  secA (IA04_02825): preprotein translocase subunit SecA [K03070; EC 7.4.2.8]
  IA04_06240: preprotein translocase subunit SecY [K03076]
  IA04_05255: signal peptidase I [K03100; EC 3.4.21.89]
  IA04_00985: lipoprotein signal peptidase [K03101; EC 3.4.23.36]
  IA04_07005: signal recognition particle [K03106; EC 3.6.5.4]
  IA04_09220: membrane protein [K03217]
